One subsystem of AGORA2 Enterococcus faecalis B2670, a genome-scale metabolic model of Enterococcus faecalis B2670, version 2.01: 11 reactions and 14 genes.

reaction | equation | compartment | EC | gene rule | PMID
3-deoxy-D-arabino-heptulosonate 7-phosphate synthetase | D-Erythrose 4-phosphate + H2O + Phosphoenolpyruvate -> 2-Dehydro-3-deoxy-D-arabino-heptonate 7-phosphate + phosphate | cytosol | 4.1.2.15 | unknown genes and SOG_RS10320 | -
3-dehydroquinate synthase | 2-Dehydro-3-deoxy-D-arabino-heptonate 7-phosphate -> 3-Dehydroquinate + phosphate | cytosol | 4.2.3.4 | SOG_RS10325 | -
3-dehydroquinate dehydratase, irreversible | 3-Dehydroquinate -> 3-Dehydroshikimate + H2O | cytosol | 4.2.1.10 | SOG_RS11120 | -
shikimate dehydrogenase | 3-Dehydroshikimate + H+ + NADPH <-> NADP+ + Shikimate | cytosol | 1.1.1.25 | SOG_RS10315 | -
shikimate kinase | ATP + Shikimate -> ADP + H+ + Shikimate 5-phosphate | cytosol | 2.7.1.71 | 1157387.3.1503_1.peg | -
3-phosphoshikimate 1-carboxyvinyltransferase | Phosphoenolpyruvate + Shikimate 5-phosphate <-> 5-O-(1-Carboxyvinyl)-3-phosphoshikimate + phosphate | cytosol | 2.5.1.19 | 1157387.3.1502.peg | -
chorismate synthase | 5-O-(1-Carboxyvinyl)-3-phosphoshikimate -> chorismate + phosphate | cytosol | 4.2.3.5 | 1157387.3.1500.peg | -
chorismate mutase | chorismate -> Prephenate | cytosol | 5.4.99.5 | 1157387.3.1022_10.peg or 1157387.3.241_10.peg or 1157387.3.2782_10.peg | -
L-arogenate:2-oxoglutarate aminotransferase | L-Arogenate + Oxaloacetate <-> L-aspartate + Prephenate | cytosol | 2.6.1.57 | 1157387.3.156_21.peg or 1157387.3.2211_21.peg or 1157387.3.856_21.peg | -
prephenate dehydratase | H+ + Prephenate -> CO2 + H2O + keto-phenylpyruvate | cytosol | 4.2.1.51 | 1157387.3.1504_13.peg | -
Phenylalanine Transaminase | 2-Oxoglutarate + L-phenylalanine <-> L-glutamate + keto-phenylpyruvate | cytosol | 2.6.1.1, 2.6.1.42, 2.6.1.5, 2.6.1.57, 2.6.1.58, 2.6.1.9 | 1157387.3.156_21.peg or 1157387.3.2211_21.peg or 1157387.3.856_21.peg | -

Subsystem: Phenylalanine metabolism